MM130.1 (migp11/consistency-analysis): Reactions with no subsystem (part 4 of 4)
Organism: an organism or community that the file does not name
925 reactions and 2 genes.

712. D-Tagatose transport in via proton symport (rxn05689)
   H+ [extracellular] + D-Tagatose [extracellular] ⇌ D-Tagatose [cytosol] + H+ [cytosol]
   Genes: GENE

713. ATP:D-tagatose 6-phosphotransferase (rxn02094), EC 2.7.1.101
   ATP + D-Tagatose → ADP + D-Tagatose 6-phosphate  (cytosol)
   Genes: GENE

714. L-Fucose transport in via proton symport (rxn05691)
   H+ [extracellular] + L-Fucose [extracellular] ⇌ L-Fucose [cytosol] + H+ [cytosol]
   Genes: GENE

715. L-Lyxose transport in via proton symport (rxn05692)
   H+ [extracellular] + L-Lyxose [extracellular] → L-Lyxose [cytosol] + H+ [cytosol]
   Genes: GENE

716. Lyxose isomerase (rxn01394), EC 5.3.1.-
   L-Lyxose → L-Lyxulose  (cytosol)
   Genes: GENE

717. ATP:L-xylulose 5-phosphotransferase (rxn01389), EC 2.7.1.53
   L-Lyxulose + ATP → L-Xylulose 5-phosphate + ADP  (cytosol)
   Genes: GENE

718. L-Pyroglutamic Acid transport in via proton symport (rxn05694)
   H+ [extracellular] + 5-Oxoproline [extracellular] → 5-Oxoproline [cytosol] + H+ [cytosol]
   Genes: GENE

719. 5-Oxoproline amidohydrolase (ATP-hydrolysing) (rxn00186), EC 3.5.2.9
   ATP + 2 H2O + 5-Oxoproline → DL-Glutaminic acid + Phosphate + H+ + ADP  (cytosol)
   Genes: GENE

720. D-Glucosaminic Acid transport in via proton symport (rxn05696)
   H+ [extracellular] + Glucosaminate [extracellular] ⇌ Glucosaminate [cytosol] + H+ [cytosol]
   Genes: GENE

721. 2-amino-2-deoxy-D-gluconate ammonia-lyase (rxn01126), EC 4.3.1.9
   Glucosaminate → NH3 + 2-keto-3-deoxygluconate  (cytosol)
   Genes: GENE

722. O-Phosphoryl-Ethanolamine transport in via proton symport (rxn05716)
   H+ [extracellular] + Phosphoethanolamine [extracellular] → Phosphoethanolamine [cytosol] + H+ [cytosol]
   Genes: GENE

723. Ethanolamine-phosphate phospho-lyase (deaminating) (rxn00538), EC 4.2.3.2
   Phosphoethanolamine + H2O → Acetaldehyde + Phosphate + H+ + NH3  (cytosol)
   Genes: GENE

724. Phosphoethanolamine phosphohydrolase (rxn04683), EC 3.1.3.75
   Phosphoethanolamine + H2O → Phosphate + Aminoethanol + H+  (cytosol)
   Genes: GENE

725. Cytidine- 3',5'-Cyclic Monophosphate transport in via proton symport (rxn05719)
   H+ [extracellular] + 3',5'-Cyclic CMP [extracellular] → 3',5'-Cyclic CMP [cytosol] + H+ [cytosol]
   Genes: GENE

726. 3',5'-cyclic-nucleotide phosphodiesterase (rxn09559), EC 3.1.4.17
   3',5'-Cyclic CMP + H2O → CMP  (cytosol)
   Genes: GENE

727. Guanosine- 3',5'-Cyclic Monophosphate transport in via proton symport (rxn05720)
   H+ [extracellular] + cGMP [extracellular] → H+ [cytosol] + cGMP [cytosol]
   Genes: GENE

728. Guanosine 3',5'-cyclic phosphate 5'-nucleotidohydrolase (rxn00920), EC 3.1.4.17
   cGMP + H2O → GMP  (cytosol)
   Genes: GENE

729. Trimetaphosphate transport in via proton symport (rxn05722)
   Thiamine phosphate [extracellular] + H+ [extracellular] ⇌ Thiamine phosphate [cytosol] + H+ [cytosol]
   Genes: GENE

730. Phosphocreatine transport in via proton symport (rxn05723)
   Phosphocreatine [extracellular] + H+ [extracellular] → Phosphocreatine [cytosol] + H+ [cytosol]
   Genes: GENE

731. N-Phosphocreatine hydrolase (rxn01372), EC 3.9.1.1
   Phosphocreatine + H2O → Creatine + Phosphate  (cytosol)
   Genes: GENE

732. Creatine amidinohydrolase (rxn01142), EC 3.5.3.3
   Creatine + H2O → Urea + Sarcosine  (cytosol)
   Genes: GENE

733. ATP:creatine N-phosphotransferase (rxn01371), EC 2.7.3.2
   Creatine + ATP → Phosphocreatine + ADP + H+  (cytosol)
   Genes: GENE

734. rxn05129
   Phosphocreatine → Creatinine + Phosphate  (cytosol)
   Genes: GENE

735. Creatinine amidohydrolase (rxn01374), EC 3.5.2.10
   H2O + Creatinine → Creatine  (cytosol)
   Genes: GENE

736. Creatinine iminohydrolase (rxn02090), EC 3.5.4.21
   Creatinine + H2O + H+ → NH3 + N-Methylhydantoin  (cytosol)
   Genes: GENE

737. N-Methylimidazolidine-2,4-dione amidohydrolase (ATP-hydrolysing) (rxn02281), EC 3.5.2.14
   N-Methylhydantoin + ATP + 2 H2O → Phosphate + ADP + 2 H+ + N-Carbamoylsarcosine  (cytosol)
   Genes: GENE

738. N-Carbamoylsarcosine amidohydrolase (rxn01140), EC 3.5.1.59
   N-Carbamoylsarcosine + 2 H+ + H2O → NH3 + CO2 + Sarcosine  (cytosol)
   Genes: GENE

739. 2-Aminoethyl Phosphonic Acid transport in via proton symport (rxn05725)
   Ciliatine [extracellular] + H+ [extracellular] → Ciliatine [cytosol] + H+ [cytosol]
   Genes: GENE

740. Phosphono Acetic Acid transport in via proton symport (rxn05726)
   Fosfonet [extracellular] + H+ [extracellular] → Fosfonet [cytosol] + H+ [cytosol]
   Genes: GENE

741. Phosphonoacetate phosphonohydrolase (rxn00228), EC 3.11.1.2
   Fosfonet + H2O → Acetate + Phosphate  (cytosol)
   Genes: GENE

742. Cystathionine transport in via proton symport (rxn05729)
   Cystathionine [extracellular] + H+ [extracellular] ⇌ Cystathionine [cytosol] + H+ [cytosol]
   Genes: GENE

743. Reduced ferredoxin:H+ oxidoreductase (rxn05759), EC 1.12.7.2
   2 Reducedferredoxin + 2 H+ → H2 + 2 Oxidizedferredoxin  (cytosol)
   Genes: GENE

744. Hydrogenase (Demethylmenaquinone-8: 2 protons) (rxn10117), EC 1.18.99.1
   H2 [cytosol] + 2 H+ [cytosol] + 2-Demethylmenaquinone 8 [cytosol] → 2-Demethylmenaquinol 8 [cytosol] + 2 H+ [extracellular]
   Genes: GENE

745. Hydrogenase (menaquinone8: 2 protons) (rxn10119), EC 1.18.99.1
   H2 [cytosol] + 2 H+ [cytosol] + Menaquinone 8 [cytosol] → Menaquinol 8 [cytosol] + 2 H+ [extracellular]
   Genes: GENE

746. quinol monooxygenase (menaquinol 8) (rxn09220)
   Menaquinol 8 + 2 O2 → 2 O2- + Menaquinone 8  (cytosol)
   Genes: GENE

747. EFFLUX_cpd15500_c
   Menaquinone 8 (cpd15500_c) → Menaquinone 8 (cpd15500_b)  (cytosol)
   Genes: EXCHANGE_FLUX

748. Phenylacetyl-CoA oxygenase/reductase (rxn12776)
   O2 + H2 + Phenylacetyl-CoA → H+ + 1,2-Dihydroxy-1,2-dihydrophenylacetyl-CoA  (cytosol)
   Genes: GENE

749. 1,2-Dihydroxy-1,2-dihydrophenylacetyl-CoA Hydratase/Isomerase/Ketothiolase complex (rxn12772)
   CoA + 2 H2O + 1,2-Dihydroxy-1,2-dihydrophenylacetyl-CoA → H2 + (3S)-3-Hydroxyadipyl-CoA + Acetyl-CoA  (cytosol)
   Genes: GENE

750. (S)-3-Hydroxytetradecanoyl-CoA:NAD+ oxidoreductase (rxn06777), EC 1.1.1.35
   NADH + 3-Oxotetradecanoyl-CoA + H+ → NAD + (S)-3-Hydroxytetradecanoyl-CoA  (cytosol)
   Genes: GENE

751. (S)-3-Hydroxytetradecanoyl-CoA hydro-lyase (rxn03241), EC 4.2.1.17
   (S)-3-Hydroxytetradecanoyl-CoA → H2O + (2E)-Tetradecenoyl-CoA  (cytosol)
   Genes: GENE

752. arsenite:azurin oxidoreductase (rxn06963), EC 1.20.98.1
   Arsenite + Oxidized azurin + H2O → Reduced azurin + Arsenate + 4 H+  (cytosol)
   Genes: GENE

753. rxn07087, EC 1.1.99.18
   2 H+ + Chinone → p-Benzosemiquinone  (cytosol)
   Genes: GENE

754. NADH:quinone oxidoreductase (rxn07251), EC 1.6.5.2
   NADH + Chinone + H+ → NAD + p-Benzosemiquinone  (cytosol)
   Genes: GENE

755. aldehyde dehydrogenase (propanal, NADP) (rxn08110)
   Propanal + NADP + H2O → NADPH + Propionate + 2 H+  (cytosol)
   Genes: GENE

756. 4,5-dihydroxy-2,3-pentanedione cyclization (spontaneous) (rxn08340)
   4-5-dihydroxy-2-3-pentanedione → 4-hydroxy-5-methyl-3-2H-furanone + H2O + H+  (cytosol)
   Genes: none (spontaneous)

757. Sink_cpd15486 (needed to allow 4-hydroxy-5-methyl-3(2H)-furanone) (DM_cpd15486_c)
   4-hydroxy-5-methyl-3-2H-furanone (cpd15486_c) → 4-hydroxy-5-methyl-3-2H-furanone (cpd15486_b)  (cytosol)
   Genes: EXCHANGE_FLUX

758. enoyl-[acyl-carrier-protein] reductase (NADH) (n-C16:0) (rxn08392), EC 1.3.1.9
   NADH + H+ + (2E)-Hexadecenoyl-[acp] → Palmitoyl-ACP + NAD  (cytosol)
   Genes: GENE

759. enoyl-[acyl-carrier-protein] reductase (NADPH) (n-C16:0) (rxn08393), EC 1.3.1.10
   (2E)-Hexadecenoyl-[acp] + NADPH + H+ → Palmitoyl-ACP + NADP  (cytosol)
   Genes: GENE

760. fatty-acid-CoA thioesterase (dodecanoate) (rxn08440), EC 3.1.2.2
   Lauroyl-CoA + H2O → ddca + H+ + CoA  (cytosol)
   Genes: GENE

761. fatty-acid-CoA thioesterase (hexadecenoate) (rxn08443)
   H2O + Hexadecenoyl-CoA → CoA + H+ + hexadecenoate  (cytosol)
   Genes: GENE

762. fatty-acid-CoA thioesterase (octadecenoate) (rxn08445)
   Octadecenoyl-CoA + H2O → octadecenoate + CoA + H+  (cytosol)
   Genes: GENE

763. GTP amine hydrolysis (spontaneous) (rxn08679)
   GTP + H2O + H+ → XTP + NH3  (cytosol)
   Genes: none (spontaneous)

764. Phosphatidate phosphatase (n-C12:0) (rxn09062), EC 3.1.3.4
   1,2-didodecanoyl-sn-glycerol 3-phosphate + H2O → 1,2-Diacyl-sn-glycerol didodecanoyl + Phosphate + H+  (cytosol)
   Genes: GENE

765. Phosphatidate phosphatase (n-C14:1) (rxn09064), EC 3.1.3.4
   1,2-ditetradec-7-enoyl-sn-glycerol 3-phosphate + H2O → Phosphate + 1,2-Diacyl-sn-glycerol ditetradec-7-enoyl + H+  (cytosol)
   Genes: GENE

766. Phosphatidate phosphatase (n-C16:1) (rxn09066), EC 3.1.3.4
   H2O + 1,2-dihexadec-9-enoyl-sn-glycerol 3-phosphate → Phosphate + 1,2-Diacyl-sn-glycerol dihexadec-9-enoyl + H+  (cytosol)
   Genes: GENE

767. Phosphatidate phosphatase (n-C18:0) (rxn09067), EC 3.1.3.4
   H2O + 1,2-dioctadecanoyl-sn-glycerol 3-phosphate → 1,2-Diacyl-sn-glycerol dioctadecanoyl + Phosphate + H+  (cytosol)
   Genes: GENE

768. Phosphatidate phosphatase (n-C18:1) (rxn09068), EC 3.1.3.4
   1,2-dioctadec-11-enoyl-sn-glycerol 3-phosphate + H2O → Phosphate + 1,2-Diacyl-sn-glycerol dioctadec-11-enoyl + H+  (cytosol)
   Genes: GENE

769. quinol monooxygenase (Ubiquinol-8) (rxn09219)
   2 O2 + Ubiquinol-8 → 2 O2- + Ubiquinone-8  (cytosol)
   Genes: GENE

770. rhamnosyltransferase I (LPS core biosynthesis) (rxn09225)
   kdo-phospho-heptosyl-phospho-heptosyl-heptosyl-kdo2-lipidA + dTDP-rhamnose → inner core oligosaccharide lipid A + dTDP  (cytosol)
   Genes: GENE

771. L-sorbitol dehydrogenase (L-sorbose-producing) (rxn09395), EC 1.1.1.14
   NAD + D-Gulitol → NADH + L-Sorbose + H+  (cytosol)
   Genes: GENE

772. L-Sorbose transport via proton symport (rxn12624)
   L-Sorbose [cytosol] + H+ [cytosol] → L-Sorbose [extracellular] + H+ [extracellular]
   Genes: GENE

773. EX L-Sorbose e (EX_cpd00212_e)
   L-Sorbose (cpd00212_e) ⇌ L-Sorbose (cpd00212_b)  (extracellular)
   Genes: EXCHANGE_FLUX

774. fatty acyl-ACP synthase (n-C8:0ACP), mitochondrial, lumped reaction (rxn09422)
   Acetyl-ACP + 3 Malonyl-acyl-carrierprotein- + 9 H+ + 6 NADPH → 6 NADP + 3 H2O + 3 CO2 + Octanoyl-ACP + 3 ACP  (cytosol)
   Genes: GENE

775. EFFLUX_cpd11493_c
   0.001 ACP → 0.001 apo-ACP  (cytosol)
   Genes: EXCHANGE_FLUX

776. acyl-[acyl-carrier-protein] synthetase (n-C14:0) (rxn08014), EC 6.2.1.20
   ATP + Myristic acid + ACP + H+ → PPi + Myristoyl-ACP + AMP  (cytosol)
   Genes: GENE

777. fatty-acyl-ACP synthase (n-C16:0ACP), mitochondrial (rxn09432)
   Malonyl-acyl-carrierprotein- + 2 NADPH + Myristoyl-ACP + 3 H+ → Palmitoyl-ACP + 2 NADP + ACP + H2O + CO2  (cytosol)
   Genes: GENE

778. acyl-[acyl-carrier-protein] synthetase  (n-C10:0) (rxn08021), EC 6.2.1.20
   ATP + Decanoate + ACP + H+ → PPi + AMP + Decanoyl-ACP  (cytosol)
   Genes: GENE

779. fatty-acyl-ACP synthase (n-C14:0ACP), mitochondrial (rxn09436)
   2 NADPH + Malonyl-acyl-carrierprotein- + 3 H+ + Dodecanoyl-ACP ⇌ H2O + CO2 + Myristoyl-ACP + ACP + 2 NADP  (cytosol)
   Genes: GENE

780. Fatty acid oxidation (double bond on odd num. carbon), peroxisomal (rxn09467)
   8 CoA + 7 O2 + Octadecenoyl-CoA + 8 NAD + 8 H2O → 8 NADH + 9 Acetyl-CoA + 7 H2O2 + 8 H+  (cytosol)
   Genes: GENE

781. Fatty acid oxidation (double bond on even num. carbon), peroxisomal (rxn09468)
   8 CoA + 8 O2 + Octadecenoyl-CoA + 8 NAD + 8 H2O + NADPH → 8 NADH + NADP + 7 H+ + 8 H2O2 + 9 Acetyl-CoA  (cytosol)
   Genes: GENE

782. pyridoxal oxidase (rxn09566), EC 1.4.3.5
   0.5 O2 + Pyridoxal + NH3 + 2 H2O → PM + 2 H2O2  (cytosol)
   Genes: GENE

783. trehalose transport in via proton symporter (rxn09655)
   TRHL [extracellular] + H+ [extracellular] ⇌ TRHL [cytosol] + H+ [cytosol]
   Genes: GENE

784. L-glutamine reversible transport via proton symport (rxn09678)
   H+ [extracellular] + L-Glutamine [extracellular] ⇌ L-Glutamine [cytosol] + H+ [cytosol]
   Genes: GENE

785. EFFLUX_cpd00053_c
   L-Glutamine (cpd00053_c) → L-Glutamine (cpd00053_b)  (cytosol)
   Genes: EXCHANGE_FLUX

786. choline transport via proton symport (rxn09692)
   Choline [extracellular] + H+ [extracellular] → H+ [cytosol] + Choline [cytosol]
   Genes: GENE

787. methylmalonate-semialdehyde dehydrogenase (propanol) (rxn09944), EC 1.2.1.27
   CoA + Propanal + NAD → NADH + Propionyl-CoA + H+  (cytosol)
   Genes: GENE

788. aldehyde dehydrogenase (propanal, NAD) (rxn09967)
   Propanal + NAD + H2O → NADH + Propionate + 2 H+  (cytosol)
   Genes: GENE

789. ATP synthase (four protons for one ATP) (rxn10042), EC 3.6.3.14
   ADP [cytosol] + Phosphate [cytosol] + 4 H+ [extracellular] ⇌ ATP [cytosol] + 3 H+ [cytosol] + H2O [cytosol]
   Genes: GENE

790. S-adenosylmethione:2-demethylmenaquinone methyltransferase (rxn10094)
   2-Demethylmenaquinone 8 + S-Adenosyl-L-methionine → S-Adenosyl-homocysteine + H+ + Menaquinone 8  (cytosol)
   Genes: GENE

791. Fatty acid biosynthesis (n-C16:0) (rxn10099)
   6 Malonyl-acyl-carrierprotein- + Acetoacetyl-ACP + 14 NADPH + 20 H+ → Palmitoyl-ACP + 6 CO2 + 14 NADP + 6 ACP + 7 H2O  (cytosol)
   Genes: GENE

792. Fatty acid biosynthesis (n-C18:1) (rxn10101)
   Acetoacetyl-ACP + 15 NADPH + 7 Malonyl-acyl-carrierprotein- + 22 H+ → 15 NADP + 7 ACP + 8 H2O + 7 CO2 + Octadecenoyl-ACP  (cytosol)
   Genes: GENE

793. NAD(P) transhydrogenase (rxn10125), EC 1.6.1.1
   NADH [cytosol] + NADP [cytosol] + 2 H+ [extracellular] ⇌ NADPH [cytosol] + NAD [cytosol] + 2 H+ [cytosol]
   Genes: GENE

794. M-diaminopimelic acid ABC transport (rxn10145), EC 7.4.2.-
   meso-2,6-Diaminopimelate [extracellular] + ATP [cytosol] + H2O [cytosol] → ADP [cytosol] + Phosphate [cytosol] + H+ [cytosol] + meso-2,6-Diaminopimelate [cytosol]
   Genes: GENE

795. Potassium ABC transporter (rxn10168), EC 3.6.3.10, 3.6.3.12, 7.2.2.d
   K+ [extracellular] + ATP [cytosol] + H2O [cytosol] → Phosphate [cytosol] + ADP [cytosol] + K+ [cytosol] + H+ [cytosol]
   Genes: GENE

796. Indole transport via proton symport, reversible (rxn10176)
   indol [extracellular] + H+ [extracellular] ⇌ indol [cytosol] + H+ [cytosol]
   Genes: GENE

797. isoheptadecanoyl-phosphatidic acid phosphatase (rxn10238), EC 3.1.3.4
   1,2-diisoheptadecanoyl-sn-glycerol 3-phosphate + H2O → Phosphate + 1,2-Diisoheptadecanoyl-sn-glycerol + H+  (cytosol)
   Genes: GENE

798. anteisoheptadecanoyl-phosphatidic acid phosphatase (rxn10239), EC 3.1.3.4
   1,2-dianteisoheptadecanoyl-sn-glycerol 3-phosphate + H2O → Phosphate + H+ + 1,2-Dianteisoheptadecanoyl-sn-glycerol  (cytosol)
   Genes: GENE

799. Phospholipase A1 (phosphatidate, n-C180) (periplasm) (rxn10375), EC 3.1.1.32
   1,2-dioctadecanoyl-sn-glycerol 3-phosphate + H2O ⇌ ocdca + 2-octadecanoyl-sn-glycerol 3-phosphate + H+  (cytosol)
   Genes: GENE

800. Lysophospholipase L1 (2-acylglycerophosphotidate, n-C180) (periplasm) (rxn10368), EC 3.1.1.5
   1-octadecanoyl-sn-glycerol 3-phosphate + H2O ⇌ ocdca + H+ + L-Glycerol 1-phosphate  (cytosol)
   Genes: GENE

801. Lysophospholipase L2 (2-acylglycerophosphotidate, n-C180) (rxn10371), EC 3.1.1.5
   2-octadecanoyl-sn-glycerol 3-phosphate + H2O ⇌ ocdca + L-Glycerol 1-phosphate + H+  (cytosol)
   Genes: GENE

802. sn-glycerol 3-phosphate:quinone oxidoreductase (rxn14229), EC 1.1.5.3
   Chinone + L-Glycerol 1-phosphate → p-Benzosemiquinone + Glycerone-phosphate  (cytosol)
   Genes: GENE

803. Lysophospholipase L1 (2-acylglycerophosphoglycerol, n-C180) (periplasm) (rxn10370), EC 3.1.1.5
   H2O + 1-Acyl-sn-glycero-3-phosphoglycerol octadecanoyl ⇌ ocdca + Glycerophosphoglycerol + H+  (cytosol)
   Genes: GENE

804. Lysophospholipase L2 (2-acylglycerophosphoglycerol, n-C180) (rxn10373), EC 3.1.1.5
   2-Acyl-sn-glycero-3-phosphoglycerol octadecanoyl + H2O ⇌ ocdca + Glycerophosphoglycerol + H+  (cytosol)
   Genes: GENE

805. Lysophospholipase L2 (2-acylglycerophosphoethanolamine, n-C180) (rxn10372), EC 3.1.1.5
   2-Acyl-sn-glycero-3-phosphoethanolamine (n-C18:0) + H2O ⇌ ocdca + Glycerophosphoethanolamine + H+  (cytosol)
   Genes: GENE

806. Phospholipase A1 (phosphatidylethanolamine, n-C180) (periplasm) (rxn10376), EC 3.1.1.32
   phosphatidylethanolamine dioctadecanoyl + H2O ⇌ ocdca + 2-Acyl-sn-glycero-3-phosphoethanolamine (n-C18:0) + H+  (cytosol)
   Genes: GENE

807. Phospholipase A1 (phosphatidylglycerol, n-C180) (periplasm) (rxn10377), EC 3.1.1.32
   Phosphatidylglycerol dioctadecanoyl + H2O ⇌ ocdca + H+ + 2-Acyl-sn-glycero-3-phosphoglycerol octadecanoyl  (cytosol)
   Genes: GENE

808. Phospholipase A2 (phosphatidate, n-C180) (periplasm) (rxn10378), EC 3.1.1.4
   1,2-dioctadecanoyl-sn-glycerol 3-phosphate + H2O ⇌ ocdca + 1-octadecanoyl-sn-glycerol 3-phosphate + H+  (cytosol)
   Genes: GENE

809. Phospholipase A2 (phosphatidylethanolamine, n-C180) (periplasm) (rxn10379), EC 3.1.1.4
   phosphatidylethanolamine dioctadecanoyl + H2O ⇌ ocdca + 3 H+ + L-2-Lysophosphatidylethanolamine  (cytosol)
   Genes: GENE

810. Phospholipase A2 (phosphatidylglycerol, n-C180) (periplasm) (rxn10380), EC 3.1.1.4
   Phosphatidylglycerol dioctadecanoyl + H2O ⇌ ocdca + H+ + 1-Acyl-sn-glycero-3-phosphoglycerol octadecanoyl  (cytosol)
   Genes: GENE

811. Lysophospholipase L1 (2-acylglycerophosphoethanolamine, n-C180) (periplasm) (rxn10369), EC 3.1.1.5
   H2O + H+ + L-2-Lysophosphatidylethanolamine → ocdca + Glycerophosphoethanolamine  (cytosol)
   Genes: GENE

812. magnesium transport via ABC system (rxn10571), EC 3.6.3.2, 7.2.2.m
   ATP [cytosol] + Mg [extracellular] + H2O [cytosol] → ADP [cytosol] + Phosphate [cytosol] + Mg [cytosol] + H+ [cytosol]
   Genes: GENE

813. EFFLUX_cpd00254_c
   Mg (cpd00254_c) → Mg (cpd00254_b)  (cytosol)
   Genes: EXCHANGE_FLUX

814. ornithine transport via diffusion (extracellular to periplasm) (rxn10824)
   Ornithine [extracellular] ⇌ Ornithine [cytosol]
   Genes: GENE

815. CoA transporter (rxn10832)
   CoA [extracellular] ⇌ CoA [cytosol]
   Genes: GENE

816. cytidine transport in via sodium symport (rxn10857)
   Cytidine [extracellular] + Na+ [extracellular] ⇌ Na+ [cytosol] + Cytidine [cytosol]
   Genes: GENE

817. ammonium transport out via K+ antiport (rxn10868)
   NH3 [extracellular] + K+ [cytosol] ⇌ NH3 [cytosol] + K+ [extracellular]
   Genes: GENE

818. thymidine transport in via sodium symport (rxn10892)
   Thymidine [extracellular] + Na+ [extracellular] ⇌ Na+ [cytosol] + Thymidine [cytosol]
   Genes: GENE

819. uridine transport in via sodium symport (rxn10895)
   Na+ [extracellular] + Uridine [extracellular] ⇌ Uridine [cytosol] + Na+ [cytosol]
   Genes: GENE

820. C180SN (rxn10954)
   Acetoacetyl-ACP + 23 H+ + 7 Malonyl-acyl-carrierprotein- + 16 NADPH → 7 CO2 + 16 NADP + 7 ACP + Octadecanoyl-ACP + 8 H2O  (cytosol)
   Genes: GENE

821. N-Acetyl-D-Galactosamine transport in via proton symport (rxn11397)
   beta-Methylglucoside [extracellular] + H+ [extracellular] ⇌ beta-Methylglucoside [cytosol] + H+ [cytosol]
   Genes: GENE

822. meso-Tartrate transport in via proton symport (rxn11398)
   meso-Tartrate [extracellular] + 2 H+ [extracellular] ⇌ meso-Tartrate [cytosol] + 2 H+ [cytosol]
   Genes: GENE

823. L-Gulonolactone transport in via proton symport (rxn11399)
   L-Gulonolactone [extracellular] + H+ [extracellular] → H+ [cytosol] + L-Gulonolactone [cytosol]
   Genes: GENE

824. L-Gulono-1,4-lactone:NADP+ 1-oxidoreductase (rxn02278), EC 1.1.1.20
   L-Gulonolactone + NADP → Glucurone + NADPH + H+  (cytosol)
   Genes: GENE

825. D-Glucuronolactone:NAD+ oxidoreductase (rxn02122), EC 1.2.1.3
   Glucurone + NAD + 2 H2O → NADH + D-Glucarate + 3 H+  (cytosol)
   Genes: GENE

826. 2',3'-Cyclic AMP transport in via proton symport (rxn11400)
   2',3'-Cyclic AMP [extracellular] + H+ [extracellular] → 2',3'-Cyclic AMP [cytosol] + H+ [cytosol]
   Genes: GENE

827. 2',3'-Cyclic AMP 3'-nucleotidohydrolase (rxn02521), EC 3.1.4.16
   2',3'-Cyclic AMP + H2O → 3'-AMP  (cytosol)
   Genes: GENE

828. 3'-AMP transport in/out via proton symport (rxn05476)
   3'-AMP [cytosol] + H+ [cytosol] → H+ [extracellular] + 3'-AMP [extracellular]
   Genes: GENE

829. EX 3'-AMP e (EX_cpd00988_e)
   3'-AMP (cpd00988_e) ⇌ 3'-AMP (cpd00988_b)  (extracellular)
   Genes: EXCHANGE_FLUX

830. 2',3'-Cyclic CMP transport in via proton symport (rxn11401)
   H+ [extracellular] + 2',3'-Cyclic CMP [extracellular] → H+ [cytosol] + 2',3'-Cyclic CMP [cytosol]
   Genes: GENE

831. 2',3'-Cyclic UMP transport in via proton symport (rxn11402)
   H+ [extracellular] + 2',3'-Cyclic UMP [extracellular] → H+ [cytosol] + 2',3'-Cyclic UMP [cytosol]
   Genes: GENE

832. PQQ recharge using O2 (rxn11945), EC 1.3.3.-
   O2 + 2 PQQH2 → 2 Pyrroloquinoline-quinone + 2 H2O  (cytosol)
   Genes: GENE

833. 2-octaprenylphenol hydroxylase (rxn12225)
   O2 + 2 2-Octaprenylphenol → 2 2-Octaprenyl-6-hydroxyphenol  (cytosol)
   Genes: GENE

834. glutarate--coa ligase (rxn12263)
   Glutarate + CoA + ATP + H+ → PPi + Glutaryl-CoA + AMP  (cytosol)
   Genes: GENE

835. Carbamoyl phosphate transport in via proton symport (rxn12519)
   Carbamoylphosphate [extracellular] + 2 H+ [extracellular] ⇌ 2 H+ [cytosol] + Carbamoylphosphate [cytosol]
   Genes: GENE

836. D-Allose transport via proton symport (rxn12520)
   H+ [extracellular] + D-Allose [extracellular] → D-Allose [cytosol] + H+ [cytosol]
   Genes: GENE

837. ATP:D-allose 6-phosphotransferase (rxn02552), EC 2.7.1.55
   ATP + D-Allose → D-Allose 6-phosphate + ADP  (cytosol)
   Genes: GENE

838. Allose 6-phosphate isomerase (rxn08113), EC 5.3.1.-
   D-Allose 6-phosphate → Allulose 6-phosphate  (cytosol)
   Genes: GENE

839. Allulose 6-phosphate epimerase (rxn08118), EC 5.1.3.-
   Allulose 6-phosphate → D-fructose-6-phosphate  (cytosol)
   Genes: GENE

840. D-Threonine transport via proton symport (rxn12521)
   H+ [extracellular] + D-Threonine [extracellular] → D-Threonine [cytosol] + H+ [cytosol]
   Genes: GENE

841. D-threonine acetaldehyde-lyase (glycine-forming) (rxn11729), EC 4.1.2.42
   D-Threonine → Glycine + Acetaldehyde  (cytosol)
   Genes: GENE

842. 2-Oxobutanoate transport via proton symport (rxn12522)
   H+ [extracellular] + 2-Oxobutyrate [extracellular] ⇌ 2-Oxobutyrate [cytosol] + H+ [cytosol]
   Genes: GENE

843. alpha-Methyl-D-glucoside transport via proton symport (rxn12524)
   alpha-Methyl-D-glucoside [extracellular] + H+ [extracellular] ⇌ alpha-Methyl-D-glucoside [cytosol] + H+ [cytosol]
   Genes: GENE

844. D-Glucosamine transport via proton antiport (rxn12526)
   H+ [cytosol] + GLUM [extracellular] → GLUM [cytosol] + H+ [extracellular]
   Genes: GENE

845. ATP:D-glucosamine phosphotransferase (rxn01439), EC 2.7.1.1
   ATP + GLUM → ADP + D-Glucosamine phosphate  (cytosol)
   Genes: GENE

846. rxn01440, EC 1.1.3.-
   O2 + GLUM + H2O → H2O2 + H+ + Glucosaminate  (cytosol)
   Genes: GENE

847. ITP:D-hexose 6-phosphotransferase (rxn01442), EC 2.7.1.1
   ITP + GLUM → D-Glucosamine phosphate + IDP  (cytosol)
   Genes: GENE

848. dATP:D-hexose 6-phosphotransferase (rxn01443), EC 2.7.1.1
   dATP + GLUM → dADP + D-Glucosamine phosphate  (cytosol)
   Genes: GENE

849. D-Aspartate transport via proton symport (rxn12530)
   H+ [extracellular] + D-Aspartate [extracellular] → H+ [cytosol] + D-Aspartate [cytosol]
   Genes: GENE

850. D-Aspartate:oxygen oxidoreductase (deaminating) (rxn00263), EC 1.4.3.1
   O2 + D-Aspartate + H2O → NH3 + Oxaloacetate + H2O2  (cytosol)
   Genes: GENE

851. D-Aspartate:2-oxoglutarate aminotransferase (rxn03426), EC 2.6.1.21
   4-Hydroxy-2-oxoglutarate + D-Aspartate → 4-Hydroxy-L-glutamate + Oxaloacetate  (cytosol)
   Genes: GENE

852. Phenethylamine transport via proton antiport (rxn12533)
   Phenethylamine [extracellular] + H+ [cytosol] ⇌ Phenethylamine [cytosol] + H+ [extracellular]
   Genes: GENE

853. Phenethylamine:oxygen oxidoreductase (deaminating) (rxn01903), EC 1.4.3.4
   O2 + Phenethylamine + H2O → NH3 + alpha-Tolualdehyde + H2O2  (cytosol)
   Genes: GENE

854. 3-Oxalomalate transport via proton symport (rxn12545)
   3 H+ [extracellular] + 3-Oxalomalate [extracellular] → 3 H+ [cytosol] + 3-Oxalomalate [cytosol]
   Genes: GENE

855. 3-Oxalomalate glyoxylate-lyase (rxn00334), EC 4.1.3.13
   3-Oxalomalate → Oxaloacetate + Glyoxalate  (cytosol)
   Genes: GENE

856. 2',3'-Cyclic GMP transport via proton symport (rxn12547)
   2',3'-Cyclic GMP [extracellular] + H+ [extracellular] → 2',3'-Cyclic GMP [cytosol] + H+ [cytosol]
   Genes: GENE

857. 2',3'-Cyclic GMP 3'-nucleotidohydrolase (rxn03483), EC 3.1.4.16
   2',3'-Cyclic GMP + H2O → Gp  (cytosol)
   Genes: GENE

858. Guanosine 3'-phsophate transport in/out via proton symport (rxn05478)
   H+ [cytosol] + Gp [cytosol] → Gp [extracellular] + H+ [extracellular]
   Genes: GENE

859. EX_Guanosine 3'-phosphate_e (EX_cpd03701_e)
   Gp (cpd03701_e) ⇌ Gp (cpd03701_b)  (extracellular)
   Genes: EXCHANGE_FLUX

860. 4-Hydroxybenzoate transport via proton symport (rxn12549)
   4-Hydroxybenzoate [extracellular] + H+ [extracellular] ⇌ 4-Hydroxybenzoate [cytosol] + H+ [cytosol]
   Genes: GENE

861. Glycerone transport via proton symport (rxn12553)
   Glycerone [extracellular] + H+ [extracellular] ⇌ Glycerone [cytosol] + H+ [cytosol]
   Genes: GENE

862. Decanoic acid transport via proton symport (rxn12556)
   H+ [extracellular] + Decanoate [extracellular] → Decanoate [cytosol] + H+ [cytosol]
   Genes: GENE

863. (S)-2-Methylmalate transport via proton symport (rxn12557)
   2 H+ [extracellular] + S-Citramalate [extracellular] → 2 H+ [cytosol] + S-Citramalate [cytosol]
   Genes: GENE

864. (3S)-citramalate pyruvate-lyase (rxn00234), EC 4.1.3.22
   S-Citramalate → Pyruvate + Acetate  (cytosol)
   Genes: GENE

865. 3-Hydroxy-2-methylpropanoate transport via proton symport (rxn12561)
   H+ [extracellular] + 3-Hydroxyisobutyrate [extracellular] ⇌ H+ [cytosol] + 3-Hydroxyisobutyrate [cytosol]
   Genes: GENE

866. Itaconate transport via proton symport (rxn12562)
   Itaconate [extracellular] + 2 H+ [extracellular] → Itaconate [cytosol] + 2 H+ [cytosol]
   Genes: GENE

867. Succinyl-CoA:citramalate CoA-transferase (rxn01734), EC 2.8.3.7
   Succinyl-CoA + Itaconate → Itaconyl-CoA + Succinate  (cytosol)
   Genes: GENE

868. Acetamide transport via proton symport (rxn12563)
   H+ [extracellular] + Acetamide [extracellular] → Acetamide [cytosol] + H+ [cytosol]
   Genes: GENE

869. 5-Aminopentanoate transport via proton symport (rxn12566)
   H+ [extracellular] + 5-Aminopentanoate [extracellular] ⇌ H+ [cytosol] + 5-Aminopentanoate [cytosol]
   Genes: GENE

870. Quinate transport via proton symport (rxn12571)
   Quinate [extracellular] + H+ [extracellular] → Quinate [cytosol] + H+ [cytosol]
   Genes: GENE

871. 6-Aminohexanoate transport via proton symport (rxn12573)
   Epsilcapramine [extracellular] + H+ [extracellular] → Epsilcapramine [cytosol] + H+ [cytosol]
   Genes: GENE

872. D-Arabinose transport via proton symport (rxn12574)
   H+ [extracellular] + D-Arabinose [extracellular] → H+ [cytosol] + D-Arabinose [cytosol]
   Genes: GENE

873. ATP:D-arabinose 5-phosphotransferase (rxn01148), EC 2.7.1.54
   ATP + D-Arabinose → D-Arabinose5-phosphate + ADP  (cytosol)
   Genes: GENE

874. D-Arabinose ketol-isomerase (rxn01152), EC 5.3.1.3
   D-Arabinose → D-Ribulose  (cytosol)
   Genes: GENE

875. D-Glucose 6-phosphate transport via proton symport (rxn12575)
   H+ [extracellular] + D-glucose-6-phosphate [extracellular] ⇌ D-glucose-6-phosphate [cytosol] + H+ [cytosol]
   Genes: GENE

876. 1D-myo-inositol-3-phosphate lyase (isomerizing) (rxn05072), EC 5.5.1.4
   D-glucose-6-phosphate → Inositol 3-phosphate  (cytosol)
   Genes: GENE

877. Phosphotyrosine transport via proton symport (rxn12580)
   H+ [extracellular] + Phosphotyrosine [extracellular] → H+ [cytosol] + Phosphotyrosine [cytosol]
   Genes: GENE

878. phospho-L-tyrosine phosphatase (periplasmic) (rxn09336)
   Phosphotyrosine + H2O → Phosphate + H+ + DL-Tyrosine  (cytosol)
   Genes: GENE

879. EFFLUX_cpd00069_c
   DL-Tyrosine (cpd00069_c) → DL-Tyrosine (cpd00069_b)  (cytosol)
   Genes: EXCHANGE_FLUX

880. Galactitol transport via proton symport (rxn12583)
   Dulcose [extracellular] + H+ [extracellular] → Dulcose [cytosol] + H+ [cytosol]
   Genes: GENE

881. Galactitol:NAD+ 2-oxidoreductase (rxn02095), EC 1.1.1.16
   Dulcose + NAD → NADH + D-Tagatose + H+  (cytosol)
   Genes: GENE

882. 2-Hydroxybutanoic acid transport via proton symport (rxn12585)
   2-Hydroxybutyrate [extracellular] + H+ [extracellular] → H+ [cytosol] + 2-Hydroxybutyrate [cytosol]
   Genes: GENE

883. 2-Hydroxybutyrate:NAD+ oxidoreductase (rxn00741), EC 1.1.1.27
   2-Hydroxybutyrate + NAD → NADH + 2-Oxobutyrate + H+  (cytosol)
   Genes: GENE

884. 1-(4-Hydroxyphenyl)-2-aminoethanol transport via proton antiport (rxn12586)
   H+ [cytosol] + Octopamine [extracellular] → H+ [extracellular] + Octopamine [cytosol]
   Genes: GENE

885. Mannitol transport via proton symport (rxn12587)
   D-Mannitol [extracellular] + H+ [extracellular] ⇌ D-Mannitol [cytosol] + H+ [cytosol]
   Genes: GENE

886. tricarballylate transport via proton symport (rxn12588)
   tricarballylate [extracellular] + H+ [extracellular] ⇌ H+ [cytosol] + tricarballylate [cytosol]
   Genes: GENE

887. trans-4-Hydroxy-L-proline transport via proton symport (rxn12590)
   trans-4-Hydroxy-L-proline [extracellular] + H+ [extracellular] ⇌ trans-4-Hydroxy-L-proline [cytosol] + H+ [cytosol]
   Genes: GENE

888. trans-4-Hydroxy-L-proline:NAD+ 5-oxidoreductase (rxn02356), EC 1.5.1.2
   NAD + trans-4-Hydroxy-L-proline ⇌ NADH + 3-Hydroxy-L-1-pyrroline-5-carboxylate + H+  (cytosol)
   Genes: GENE

889. trans-4-Hydroxy-L-proline:NADP+ 5-oxidoreductase (rxn02358), EC 1.5.1.2
   NADP + trans-4-Hydroxy-L-proline ⇌ 3-Hydroxy-L-1-pyrroline-5-carboxylate + NADPH + H+  (cytosol)
   Genes: GENE

890. L-1-Pyrroline-3-hydroxy-5-carboxylate:NAD+ oxidoreductase (rxn03071), EC 1.5.1.12
   3-Hydroxy-L-1-pyrroline-5-carboxylate + NAD + 2 H2O → NADH + 4-Hydroxy-L-glutamate + H+  (cytosol)
   Genes: GENE

891. (R,R)-Tartaric acid transport via proton symport (rxn12591)
   Tartrate [extracellular] + 2 H+ [extracellular] ⇌ Tartrate [cytosol] + 2 H+ [cytosol]
   Genes: GENE

892. Agmatine transport via proton antiport (rxn12597)
   2 H+ [cytosol] + Agmatine [extracellular] ⇌ 2 H+ [extracellular] + Agmatine [cytosol]
   Genes: GENE

893. Glycerol 2-phosphate transport via proton symport (rxn12610)
   Glycerol 2-phosphate [extracellular] + H+ [extracellular] → Glycerol 2-phosphate [cytosol] + H+ [cytosol]
   Genes: GENE

894. Glycerol-2-phosphate phosphohydrolase (rxn00766), EC 3.1.3.19
   H2O + Glycerol 2-phosphate → Phosphate + H+ + Glycerol  (cytosol)
   Genes: GENE

895. glycerol transport in/out via diffusion reversible (rxn05581)
   Glycerol [cytosol] ⇌ Glycerol [extracellular]
   Genes: GENE

896. EX Glycerol e (EX_cpd00100_e)
   Glycerol (cpd00100_e) ⇌ Glycerol (cpd00100_b)  (extracellular)
   Genes: EXCHANGE_FLUX

897. N-Acetyl-L-glutamate transport via proton symport (rxn12612)
   N-Acetyl-L-glutamate [extracellular] + 2 H+ [extracellular] ⇌ 2 H+ [cytosol] + N-Acetyl-L-glutamate [cytosol]
   Genes: GENE

898. D-Cysteine transport via proton symport (rxn12613)
   H+ [extracellular] + D-Cysteine [extracellular] → D-Cysteine [cytosol] + H+ [cytosol]
   Genes: GENE

899. D-Cysteine sulfide-lyase (deaminating) (rxn01365), EC 4.4.1.15
   H2O + D-Cysteine → NH3 + H2S + Pyruvate  (cytosol)
   Genes: GENE

900. Cysteamine transport via proton antiport (rxn12622)
   Cysteamine [extracellular] + H+ [cytosol] → Cysteamine [cytosol] + H+ [extracellular]
   Genes: GENE

901. Cysteamine:oxygen oxidoreductase (rxn01785), EC 1.13.11.19
   O2 + Cysteamine → Hypotaurine + H+  (cytosol)
   Genes: GENE

902. L-Arabitol transport via proton symport (rxn12623)
   H+ [extracellular] + L-Lyxitol [extracellular] ⇌ H+ [cytosol] + L-Lyxitol [cytosol]
   Genes: GENE

903. L-Arabitol:NADP+ 1-oxidoreductase (rxn01291), EC 1.1.1.21
   NADP + L-Lyxitol ⇌ arabinose + NADPH + H+  (cytosol)
   Genes: GENE

904. dimethylglycine dehydrogenase (rxn12739), EC 1.5.99.2
   FAD + Dimethylglycine + H2O → Formaldehyde + FADH2 + Sarcosine  (cytosol)
   Genes: GENE

905. 5',5'''-P-1,P-4-tetraphosphate phosphorylase (rxn12854)
   GTP + ADP + H+ → Phosphate + AppppA + H2O  (cytosol)
   Genes: GENE

906. rxn13770
   NADH + 2 O2 + H+ → 2 O2- + NAD  (cytosol)
   Genes: GENE

907. arsenite:azurin oxidoreductase (rxn14036), EC 1.20.98.1
   Arsenite + 2 Oxidized azurin + H2O → 2 Reduced azurin + Arsenate + 4 H+  (cytosol)
   Genes: GENE

908. L-phenylalanine,NADPH:oxygen oxidoreductase (N-hydroxylating,decarboxylating) (rxn14209), EC 1.14.13.-
   2 O2 + L-Phenylalanine + 2 H+ + 2 NADPH → CO2 + 2 NADP + (Z)-Phenylacetaldehyde oxime + 3 H2O  (cytosol)
   Genes: GENE

909. (Z)-phenylacetaldehyde-oxime hydro-lyase (rxn07454), EC 4.99.1.7
   (Z)-Phenylacetaldehyde oxime → Benzyl cyanide + H2O  (cytosol)
   Genes: GENE

910. 2-phenylacetamide hydro-lyase (nitrile-forming) (rxn07644), EC 4.2.1.84
   H2O + Benzyl cyanide → 2-Phenylacetamide  (cytosol)
   Genes: GENE

911. (S)-dihydroorotate:quinone oxidoreductase (rxn14299), EC 1.3.5.2
   Chinone + S-Dihydroorotate → p-Benzosemiquinone + Orotate  (cytosol)
   Genes: GENE

912. EFFLUX_cpd00039_c
   L-Lysine (cpd00039_c) → L-Lysine (cpd00039_b)  (cytosol)
   Genes: EXCHANGE_FLUX

913. EX L-Lysine e (EX_cpd00039_e)
   L-Lysine [extracellular] ⇌ L-Lysine [cytosol]
   Genes: EXCHANGE_FLUX

914. EFFLUX_cpd00063_c
   Ca2+ (cpd00063_c) → Ca2+ (cpd00063_b)  (cytosol)
   Genes: EXCHANGE_FLUX

915. EX Calcium e (EX_cpd00063_e)
   Ca2+ [extracellular] ⇌ Ca2+ [cytosol]
   Genes: EXCHANGE_FLUX

916. EX Citrate e (EX_cpd00137_e)
   Citrate (cpd00137_e) ⇌ Citrate (cpd00137_b)  (extracellular)
   Genes: EXCHANGE_FLUX

917. L-Lysine racemase (rxn00320), EC 5.1.1.5
   L-Lysine → D-Lysine  (cytosol)
   Genes: GENE

918. citrate uptake (rxn05211), EC 2.A.1.6.-
   Citrate [cytosol] + H+ [cytosol] ⇌ Citrate [extracellular] + H+ [extracellular]
   Genes: GENE

919. iron (III) dicitrate transport via ABC system (rxn05557)
   fe3 [extracellular] + ATP [cytosol] + 2 Citrate [extracellular] + H2O [cytosol] → ADP [cytosol] + 2 Citrate [cytosol] + Phosphate [cytosol] + fe3 [cytosol] + H+ [cytosol]
   Genes: GENE

920. LYSt3r (rxn05305)
   H+ [extracellular] + L-Lysine [cytosol] ⇌ L-Lysine [extracellular] + H+ [cytosol]
   Genes: GENE

921. L-lysine reversible transport via proton symport (rxn09674)
   H+ [extracellular] + L-Lysine [extracellular] → H+ [cytosol] + L-Lysine [cytosol]
   Genes: GENE

922. calcium transport in/out via proton antiporter (rxn05514), EC 2.A.19.-.-
   H+ [extracellular] + Ca2+ [cytosol] ⇌ H+ [cytosol] + Ca2+ [extracellular]
   Genes: GENE

923. calcium transport via ABC system (rxn10447), EC 3.6.3.-
   Ca2+ [extracellular] + ATP [cytosol] + H2O [cytosol] → ADP [cytosol] + Phosphate [cytosol] + Ca2+ [cytosol] + H+ [cytosol]
   Genes: GENE

924. NADPH:protein-disulfide oxidoreductase (rxn06526), EC 1.8.1.8
   Protein disulfide + NADPH + H+ → NADP + Protein dithiol  (cytosol)
   Genes: GENE

925. (E)-4-hydroxy-3-methylbut-2-en-1-yl-diphosphate:protein-disulfide (rxn06991), EC 1.17.4.3
   Protein dithiol + 2-C-methyl-D-erythritol2-4-cyclodiphosphate → Protein disulfide + H2O + 1-Hydroxy-2-methyl-2-butenyl 4-diphosphate  (cytosol)
   Genes: GENE